Purine metabolism in an organism or community that the file does not name
Subsystem of 2014_12_1_keggIDs_in_common (marichards/methanococcus), a genome-scale metabolic model of an organism or community that the file does not name. It holds 31 reactions and 24 genes.
The model file names no subsystems; reactions are grouped by the subsystem or pathway that their identifiers have in BiGG, VMH, KEGG or MetaCyc, so a group may be only a fragment of its pathway.

- Reduced thioredoxin + ATP → Oxidized thioredoxin + H2O + dATP in the cytosol. Ribonucleotide reductase: ATP (EC 1.17.4.2), encoded by mmp0227.
- ATP + dADP ⇌ ADP + dATP in the cytosol. ATP:nucleoside-diphosphate phosphatransferase (EC 2.7.4.6), encoded by mmp0283.
- ATP + Inosine ⇌ ADP + IMP in the cytosol. ATP:inosine 5'-phosphotransferase (EC 2.7.1.73), encoded by mmp0418.
- H2O + IMP ⇌ FAICAR in the cytosol. IMP 1,2-hydrolase (decyclizing) (EC 3.5.4.10), encoded by mmp1373 or mmp1310.
- H2O + NAD + IMP ⇌ H + NADH + XMP in the cytosol. IMP:NAD+ oxidoreductase (EC 1.1.1.205), encoded by mmp0133.
- H2O + ATP + L-Glutamine + XMP → H + PPi + L-Glutamate + AMP + GMP in the cytosol. Xanthosine-5'-phosphate:L-glutamine amido-ligase (AMP-forming) (EC 6.3.5.2), encoded by mmp0894 and mmp1445.
- ATP + Guanosine ⇌ ADP + GMP in the cytosol. ATP:inosine 5'-phosphotransferase (EC 2.7.1.73), encoded by mmp0418.
- L-Aspartate + GTP + IMP → 2 H + Phosphate + Adenylosuccinate + GDP in the cytosol. IMP:L-aspartate ligase (GDP-forming) (EC 6.3.4.4), encoded by mmp1432.
- Adenylosuccinate ⇌ Fumarate + AMP in the cytosol. N6-(1,2-Dicarboxyethyl)AMP AMP-lyase (EC 4.3.2.2), encoded by mmp0971.
- SAICAR ⇌ Fumarate + AICAR in the cytosol. 1-(5'-Phosphoribosyl)-5-amino-4-(N-succinocarboxamide)-imidazole (EC 4.3.2.2), encoded by mmp0971.
- AICAR + 10-Formyltetrahydrofolate → FAICAR + Tetrahydrofolate in the cytosol. 10-Formyltetrahydrofolate:5'-phosphoribosyl-5-amino-4- (EC 2.1.2.3), no gene assigned.
- H + N-Formyl-GAR + Tetrahydrofolate → GAR + 10-Formyltetrahydrofolate in the cytosol. 10-Formyltetrahydrofolate:5'-phosphoribosylglycinamide (EC 2.1.2.2), encoded by mmp0178 or mmp0179.
- 5'-Phosphoribosyl-4-carboxy-5-aminoimidazole + ATP + L-Aspartate → 2 H + Phosphate + ADP + SAICAR in the cytosol. 1-(5-Phosphoribosyl)-5-amino-4-carboxyimidazole:L-aspartate ligase (EC 6.3.2.6), encoded by mmp0540.
- H2O + ATP + L-Glutamine + N-Formyl-GAR → H + Phosphate + ADP + 5'-Phosphoribosylformylglycinamidine + L-Glutamate in the cytosol. 5'-Phosphoribosylformylglycinamide:L-glutamine amido-ligase (EC 6.3.5.3), encoded by mmp0178 and (mmp0179 or mmp0882) and mmp0179.
- ATP + 5'-Phosphoribosylformylglycinamidine ⇌ H + Phosphate + ADP + AIR in the cytosol. 2-(Formamido)-N1-(5-phosphoribosyl)acetamidine cyclo-ligase (EC 6.3.3.1), encoded by mmp1254 or mmp0882.
- H2O + ADPribose → ribose-5-phosphate + AMP in the cytosol. ADPribose ribophosphohydrolase (EC 3.6.1.13), encoded by mmp0339.
- ribose-5-phosphate + HYXN → H2O + IMP in the cytosol. 5'-Inosinate phosphoribohydrolase (EC 3.2.2.12), no gene assigned.
- ATP + IDP ⇌ ADP + ITP in the cytosol. ATP:nucleoside-diphosphate phosphatransferase (EC 2.7.4.6), encoded by mmp0283.
- Reduced thioredoxin + GTP → Oxidized thioredoxin + H2O + dGTP in the cytosol. Ribonucleotide reductase: GTP (EC 1.17.4.2), encoded by mmp0227.
- ATP + dGDP ⇌ ADP + dGTP in the cytosol. ATP:nucleoside-diphosphate phosphatransferase (EC 2.7.4.6), encoded by mmp0283.
- H2O + L-Glutamine + PRPP → PPi + L-Glutamate + 5-Phosphoribosylamine in the cytosol. 5-Phosphoribosylamine:pyrophosphate phosphoribosyltransferase (EC 2.4.2.14), encoded by mmp1146.
- ATP + Glycine + 5-Phosphoribosylamine → H + Phosphate + ADP + GAR in the cytosol. 5-Phospho-D-ribosylamine:glycine ligase (ADP-forming) (EC 6.3.4.13), encoded by mmp0392.
- H + 5'-Phosphoribosyl-4-carboxy-5-aminoimidazole → CO2 + AIR in the cytosol. 1-(5-Phospho-D-ribosyl)-5-amino-4-imidazolecarboxylate carboxy-lyase (EC 4.1.1.21), encoded by mmp0282.
- Adenine + PRPP → PPi + AMP in the cytosol. AMP:pyrophosphate phosphoribosyltransferase (EC 2.4.2.7, 2.4.2.8), encoded by mmp0660 or mmp0145.
- ATP → PPi + cAMP in the cytosol. ATP pyrophosphate-lyase (cyclizing) (EC 4.6.1.1), encoded by mmp1064 or mmp1120.
- ATP + GDP ⇌ ADP + GTP in the cytosol. ATP:nucleoside-diphosphate phosphatransferase (EC 2.7.4.6), encoded by mmp0283.
- H2O + ATP → H + Phosphate + ADP in the cytosol. ATP phosphohydrolase (protein-secreting) (EC 3.6.1.3, 3.6.1.5, 3.6.1.8, 3.6.1.15, 3.6.3.1, 3.6.3.2, 3.6.3.3, 3.6.3.4, 3.6.3.5, 3.6.3.6, 3.6.3.7, 3.6.3.8, 3.6.3.9, 3.6.3.10, 3.6.3.11, 3.6.3.12, 3.6.3.14, 3.6.3.15, 3.6.3.16, 3.6.3.17, 3.6.3.18, 3.6.3.19, 3.6.3.20, 3.6.3.21, 3.6.3.22, 3.6.3.23, 3.6.3.24, 3.6.3.25, 3.6.3.26, 3.6.3.27, 3.6.3.28, 3.6.3.29, 3.6.3.30, 3.6.3.31, 3.6.3.32, 3.6.3.33, 3.6.3.34, 3.6.3.35, 3.6.3.36, 3.6.3.37, 3.6.3.38, 3.6.3.39, 3.6.3.40, 3.6.3.41, 3.6.3.42, 3.6.3.43, 3.6.3.44, 3.6.3.46, 3.6.3.47, 3.6.3.48, 3.6.3.49, 3.6.3.50, 3.6.3.51, 3.6.3.52, 3.6.3.53, 3.6.4.1, 3.6.4.2, 3.6.4.3, 3.6.4.4, 3.6.4.5, 3.6.4.6, 3.6.4.7, 3.6.4.8, 3.6.4.9, 3.6.4.10, 3.6.4.11, 3.6.1.-), no gene assigned.
- H + 5-Hydroxy-2-oxo-4-ureido-2_5-dihydro-1H-imidazole-5-carboxylate → CO2 + R-Allantoin in the cytosol. rxn04457, no gene assigned.
- H + 5-Hydroxy-2-oxo-4-ureido-2_5-dihydro-1H-imidazole-5-carboxylate → CO2 + Allantoin in the cytosol. rxn04456 (EC 4.1.1.-), no gene assigned.
- H + ATP + Sulfate → PPi + APS in the cytosol. ATP:sulfate adenylyltransferase (EC 2.7.7.4), encoded by mmp0941.
- ATP + Adenosine → ADP + AMP in the cytosol. ATP:adenosine 5'-phosphotransferase (EC 2.7.1.20, 2.7.1.74), encoded by mmp0418.

Genes: mmp1254, mmp0882, mmp0227, mmp0418, mmp0283, mmp1373, mmp1310, mmp0971, mmp0540, mmp0178, mmp0179, mmp0339, mmp1146, mmp0133, mmp0282, mmp0660, mmp0145, mmp1432, mmp1064, mmp1120, mmp0392, mmp0894, mmp1445, mmp0941